One subsystem of L_lactis_3A (DriesClose/Validation-PaRMMoSaHN), a genome-scale metabolic model of an organism or community that the file does not name: 6 reactions and 4 genes.

1. fumarate reductase, EC 1.3.5.1
   Fumarate + Menaquinol 8 -> Succinate + Menaquinone 8  (cytosol)
   Genes: (EABAIN_02060 or EABAIN_06650 or EABAIN_06655) and EABAIN_06000

2. fumarate reductase complex (i.e. FRD, involved in anaerobic respiration, repressed in aerobic respiration), EC 1.3.5.1
   Succinate + Ubiquinone-8 -> Fumarate + Ubiquinol-8  (cytosol)

3. fumarate reductase, EC 1.3.5.1
   Fumarate + 2-Demethylmenaquinol 8 -> Succinate + 2-Demethylmenaquinone 8  (cytosol)
   Genes: (EABAIN_02060 or EABAIN_06650 or EABAIN_06655) and EABAIN_06000

4. Succinic dehydrogenase, EC 1.3.5.1
   Succinate + Ubiquinone-6 -> Fumarate + Ubiquinol-6  (cytosol)

5. succinate dehydrogenase (menaquinol 7:0 proton), EC 1.3.5.1
   Fumarate [cytosol] + mql7 [extracellular space] <-> Succinate [cytosol] + Menaquinone 7 [extracellular space]
   Genes: (EABAIN_02060 or EABAIN_06650 or EABAIN_06655) and EABAIN_06000

6. succinate dehydrogenase (methylmenaquinol 7: 0proton), EC 1.3.5.1
   Fumarate [cytosol] + methymenaquinol 7 [extracellular space] -> Succinate [cytosol] + methylmenaquinone 7 [extracellular space]
   Genes: (EABAIN_02060 or EABAIN_06650 or EABAIN_06655) and EABAIN_06000

Genes: EABAIN_02060, EABAIN_06650, EABAIN_06655, EABAIN_06000

Subsystem: hydrogen to fumarate electron transfer